One subsystem of 171 (SBRG/bigg_models), a genome-scale metabolic model of an organism or community that the file does not name: 56 reactions and 5 genes.

1. O-acetyl-L-serine sulfhydrylase, EC 2.5.1.47
   Thiosulfate + O-Acetyl-L-serine → Acetate + S-Sulfo-L-cysteine  (cytosol)
   Genes: Z3686

2. GSHPO
   2 Reduced glutathione + Hydrogen peroxide → 2 H2O + Oxidized glutathione  (cytosol)
   Genes: Z2739

3. Agmatine/putrescine antiporter (periplasm)
   Putrescine [cytosol] + Agmatine [periplasm] ⇌ Putrescine [periplasm] + Agmatine [cytosol]
   Genes: Z0715

4. Diguanylate cyclase
   2 GTP → 2 Diphosphate + cdigmp  (cytosol)
   Genes: Z2190 or Z2191

5. Glycolate oxidase
   Glycolate + 2-Demethylmenaquinone 8 → 2-Demethylmenaquinol 8 + Glyoxylate  (cytosol)

6. EX_fe(e)
   Iron → fe_e  (extracellular)

7. Glycolate oxidase
   Glycolate + Menaquinone 8 → Menaquinol 8 + Glyoxylate  (cytosol)

8. Glycolate oxidase
   Ubiquinone-8 + Glycolate → Ubiquinol-8 + Glyoxylate  (cytosol)

Boundary reactions, extracellular, leaves the system: 4-Hydroxyphenylacetate; 4-Aminobenzoate; cis-Aconitate; tricarballylate; Ferrioxamine-B; Trithionate; 4-Hydroxy-L-threonine; Ferrioxamine-E-fe; Ferrioxamine-E; Phosphoenolpyruvate; 2-3-dihydroxybenzoylserine trimer; Tetrathionate; Salmochelin-S4; D-Tagatose; Oxaloacetate; Salmochelin-S2-Fe-III; L-Cystine; 2-3-dihydroxybenzoylserine trimer-Fe-III; 2-Deoxy-D-ribose; Ferrioxamine-B-fe; Salmochelin-S4-Fe-III; D-Glycerate-2-phosphate; Formamide; Membrane LPS mixture; Salmochelin-SX; 2-Aminoethylphosphonate; Isocitrate; O-antigen-x20-core-oligosaccharide-lipid-A; residual-atoms-of-reaction-DMBZIDSYN; Ferrioxamine-G-fe; Salmochelin-S2; N-Ribosylnicotinamide; Aminoimidazole-riboside; 1-deoxy-D-xylulose; 3-Phospho-D-glycerate; Undecaprenyl diphosphate galactose-rhamnose-mannose-abequose; Undecaprenyl diphosphate galactose-rhamnose-mannose-abequose-acetyl; L-gulonate; Ferrioxamine-G; Diacetyl; cellobiose; (R,R)-2,3-Butanediol; 1,3-Propanediol; Ribitol; Benzoate; D-Arabitol; KO-KDO-LIPID A.

Boundary reactions, extracellular, closed by default: Chitobiose.

Genes: Z3686, Z2739, Z0715, Z2190, Z2191

Subsystem: Exchange